A KEGG organism pathway
Organism: Saliniradius amylolyticus (Prokaryotes > Bacteria > other Gammaproteobacteria > Saliniradius) (part 1 of 8)
Genes are placed on KEGG's reference pathway by orthology. The organism may not use every step.

[Reaction sequence 1]
1. Acetyl-[acyl-carrier protein] + Malonyl-[acyl-carrier protein] <=> Acetoacetyl-[acp]. Acetyl-[acyl-carrier protein] + Malonyl-[acyl-carrier protein] <=> Acetoacetyl-[acp] + CO2 + Acyl-carrier protein (R04355, EC 2.3.1.179, 2.3.1.41). Catalysed by 3-oxoacyl-[acyl-carrier-protein] synthase I: fabB (HMF8227_01957); 3-oxoacyl-[acyl-carrier-protein] synthase II: fabF (HMF8227_01548).
2. Acetoacetyl-[acp] <=> (3R)-3-Hydroxybutanoyl-[acyl-carrier protein]. (3R)-3-Hydroxybutanoyl-[acyl-carrier protein] + NADP+ <=> Acetoacetyl-[acp] + NADPH + H+ (R04533, EC 1.1.1.100). Catalysed by 3-oxoacyl-[acyl-carrier protein] reductase: fabG (HMF8227_01550), butA (HMF8227_01598), idnO (HMF8227_01763).
3. (3R)-3-Hydroxybutanoyl-[acyl-carrier protein] <=> But-2-enoyl-[acyl-carrier protein]. (3R)-3-Hydroxybutanoyl-[acyl-carrier protein] <=> But-2-enoyl-[acyl-carrier protein] + H2O (R04428, EC 4.2.1.59). Catalysed by 3-hydroxyacyl-[acyl-carrier protein] dehydratase / trans-2-decenoyl-[acyl-carrier protein] isomerase: fabA (HMF8227_01430); 3-hydroxyacyl-[acyl-carrier-protein] dehydratase: fabZ (HMF8227_02143).
4. But-2-enoyl-[acyl-carrier protein] <=> Butyryl-[acp]. Butyryl-[acp] + NAD+ <=> But-2-enoyl-[acyl-carrier protein] + NADH + H+ (R04429, EC 1.3.1.9). Catalysed by enoyl-[acyl-carrier protein] reductase / trans-2-enoyl-CoA reductase (NAD+): fabV (HMF8227_00458).
5. Butyryl-[acp] + Malonyl-[acyl-carrier protein] <=> 3-Oxohexanoyl-[acp]. Butyryl-[acp] + Malonyl-[acyl-carrier protein] <=> 3-Oxohexanoyl-[acp] + CO2 + Acyl-carrier protein (R04952, EC 2.3.1.179, 2.3.1.41). Catalysed by 3-oxoacyl-[acyl-carrier-protein] synthase I: fabB; 3-oxoacyl-[acyl-carrier-protein] synthase II: fabF.
6. 3-Oxohexanoyl-[acp] <=> (3R)-3-Hydroxyhexanoyl-[acyl-carrier protein]. (3R)-3-Hydroxyhexanoyl-[acyl-carrier protein] + NADP+ <=> 3-Oxohexanoyl-[acp] + NADPH + H+ (R04953, EC 1.1.1.100). Catalysed by 3-oxoacyl-[acyl-carrier protein] reductase: fabG, butA, idnO.
7. (3R)-3-Hydroxyhexanoyl-[acyl-carrier protein] <=> trans-Hex-2-enoyl-[acp]. (3R)-3-Hydroxyhexanoyl-[acyl-carrier protein] <=> trans-Hex-2-enoyl-[acp] + H2O (R04954, EC 4.2.1.59). Catalysed by 3-hydroxyacyl-[acyl-carrier protein] dehydratase / trans-2-decenoyl-[acyl-carrier protein] isomerase: fabA; 3-hydroxyacyl-[acyl-carrier-protein] dehydratase: fabZ.
8. trans-Hex-2-enoyl-[acp] <=> Hexanoyl-[acp]. Hexanoyl-[acp] + NAD+ <=> trans-Hex-2-enoyl-[acp] + NADH + H+ (R04955, EC 1.3.1.9). Catalysed by enoyl-[acyl-carrier protein] reductase / trans-2-enoyl-CoA reductase (NAD+): fabV.
9. Hexanoyl-[acp] + Malonyl-[acyl-carrier protein] <=> 3-Oxooctanoyl-[acp]. Hexanoyl-[acp] + Malonyl-[acyl-carrier protein] <=> 3-Oxooctanoyl-[acp] + CO2 + Acyl-carrier protein (R04957, EC 2.3.1.179, 2.3.1.41). Catalysed by 3-oxoacyl-[acyl-carrier-protein] synthase I: fabB; 3-oxoacyl-[acyl-carrier-protein] synthase II: fabF.
10. 3-Oxooctanoyl-[acp] <=> (3R)-3-Hydroxyoctanoyl-[acyl-carrier protein]. (3R)-3-Hydroxyoctanoyl-[acyl-carrier protein] + NADP+ <=> 3-Oxooctanoyl-[acp] + NADPH + H+ (R04536, EC 1.1.1.100). Catalysed by 3-oxoacyl-[acyl-carrier protein] reductase: fabG, butA, idnO.
11. (3R)-3-Hydroxyoctanoyl-[acyl-carrier protein] <=> trans-Oct-2-enoyl-[acp]. (3R)-3-Hydroxyoctanoyl-[acyl-carrier protein] <=> trans-Oct-2-enoyl-[acp] + H2O (R04537, EC 4.2.1.59). Catalysed by 3-hydroxyacyl-[acyl-carrier protein] dehydratase / trans-2-decenoyl-[acyl-carrier protein] isomerase: fabA; 3-hydroxyacyl-[acyl-carrier-protein] dehydratase: fabZ.
12. trans-Oct-2-enoyl-[acp] <=> Octanoyl-[acp]. Octanoyl-[acp] + NAD+ <=> trans-Oct-2-enoyl-[acp] + NADH + H+ (R04958, EC 1.3.1.9). Catalysed by enoyl-[acyl-carrier protein] reductase / trans-2-enoyl-CoA reductase (NAD+): fabV.
13. Octanoyl-[acp] + Malonyl-[acyl-carrier protein] <=> 3-Oxodecanoyl-[acp]. Octanoyl-[acp] + Malonyl-[acyl-carrier protein] <=> 3-Oxodecanoyl-[acp] + CO2 + Acyl-carrier protein (R04960, EC 2.3.1.179, 2.3.1.41). Catalysed by 3-oxoacyl-[acyl-carrier-protein] synthase I: fabB; 3-oxoacyl-[acyl-carrier-protein] synthase II: fabF.
14. 3-Oxodecanoyl-[acp] <=> (3R)-3-Hydroxydecanoyl-[acyl-carrier protein]. (3R)-3-Hydroxydecanoyl-[acyl-carrier protein] + NADP+ <=> 3-Oxodecanoyl-[acp] + NADPH (R04534, EC 1.1.1.100). Catalysed by 3-oxoacyl-[acyl-carrier protein] reductase: fabG, butA, idnO.
15. (3R)-3-Hydroxydecanoyl-[acyl-carrier protein] <=> trans-Dec-2-enoyl-[acp]. (3R)-3-Hydroxydecanoyl-[acyl-carrier protein] <=> trans-Dec-2-enoyl-[acp] + H2O (R04535, EC 4.2.1.59). Catalysed by 3-hydroxyacyl-[acyl-carrier protein] dehydratase / trans-2-decenoyl-[acyl-carrier protein] isomerase: fabA; 3-hydroxyacyl-[acyl-carrier-protein] dehydratase: fabZ.
16. trans-Dec-2-enoyl-[acp] <=> Decanoyl-[acp]. Decanoyl-[acp] + NAD+ <=> trans-Dec-2-enoyl-[acp] + NADH + H+ (R04961, EC 1.3.1.9). Catalysed by enoyl-[acyl-carrier protein] reductase / trans-2-enoyl-CoA reductase (NAD+): fabV.
17. Decanoyl-[acp] + Malonyl-[acyl-carrier protein] <=> 3-Oxododecanoyl-[acp]. Decanoyl-[acp] + Malonyl-[acyl-carrier protein] <=> 3-Oxododecanoyl-[acp] + CO2 + Acyl-carrier protein (R04963, EC 2.3.1.179, 2.3.1.41). Catalysed by 3-oxoacyl-[acyl-carrier-protein] synthase I: fabB; 3-oxoacyl-[acyl-carrier-protein] synthase II: fabF.
18. 3-Oxododecanoyl-[acp] <=> (3R)-3-Hydroxydodecanoyl-[acyl-carrier protein]. (3R)-3-Hydroxydodecanoyl-[acyl-carrier protein] + NADP+ <=> 3-Oxododecanoyl-[acp] + NADPH + H+ (R04964, EC 1.1.1.100). Catalysed by 3-oxoacyl-[acyl-carrier protein] reductase: fabG, butA, idnO.
19. (3R)-3-Hydroxydodecanoyl-[acyl-carrier protein] <=> trans-Dodec-2-enoyl-[acp]. (3R)-3-Hydroxydodecanoyl-[acyl-carrier protein] <=> trans-Dodec-2-enoyl-[acp] + H2O (R04965, EC 4.2.1.59). Catalysed by 3-hydroxyacyl-[acyl-carrier protein] dehydratase / trans-2-decenoyl-[acyl-carrier protein] isomerase: fabA; 3-hydroxyacyl-[acyl-carrier-protein] dehydratase: fabZ.
20. trans-Dodec-2-enoyl-[acp] <=> Dodecanoyl-[acyl-carrier protein]. Dodecanoyl-[acyl-carrier protein] + NAD+ <=> trans-Dodec-2-enoyl-[acp] + NADH + H+ (R04724, EC 1.3.1.9). Catalysed by enoyl-[acyl-carrier protein] reductase / trans-2-enoyl-CoA reductase (NAD+): fabV.
21. Dodecanoyl-[acyl-carrier protein] + Malonyl-[acyl-carrier protein] <=> 3-Oxotetradecanoyl-[acp]. Dodecanoyl-[acyl-carrier protein] + Malonyl-[acyl-carrier protein] <=> 3-Oxotetradecanoyl-[acp] + CO2 + Acyl-carrier protein (R04726, EC 2.3.1.179, 2.3.1.41). Catalysed by 3-oxoacyl-[acyl-carrier-protein] synthase I: fabB; 3-oxoacyl-[acyl-carrier-protein] synthase II: fabF.
22. 3-Oxotetradecanoyl-[acp] <=> (3R)-3-Hydroxytetradecanoyl-[acyl-carrier protein]. (3R)-3-Hydroxytetradecanoyl-[acyl-carrier protein] + NADP+ <=> 3-Oxotetradecanoyl-[acp] + NADPH + H+ (R04566, EC 1.1.1.100). Catalysed by 3-oxoacyl-[acyl-carrier protein] reductase: fabG, butA, idnO.
23. (3R)-3-Hydroxytetradecanoyl-[acyl-carrier protein] <=> trans-Tetradec-2-enoyl-[acp]. (3R)-3-Hydroxytetradecanoyl-[acyl-carrier protein] <=> trans-Tetradec-2-enoyl-[acp] + H2O (R04568, EC 4.2.1.59). Catalysed by 3-hydroxyacyl-[acyl-carrier protein] dehydratase / trans-2-decenoyl-[acyl-carrier protein] isomerase: fabA; 3-hydroxyacyl-[acyl-carrier-protein] dehydratase: fabZ.
24. trans-Tetradec-2-enoyl-[acp] <=> Tetradecanoyl-[acp]. Tetradecanoyl-[acp] + NAD+ <=> trans-Tetradec-2-enoyl-[acp] + NADH + H+ (R04966, EC 1.3.1.9). Catalysed by enoyl-[acyl-carrier protein] reductase / trans-2-enoyl-CoA reductase (NAD+): fabV.
25. Tetradecanoyl-[acp] + Malonyl-[acyl-carrier protein] <=> 3-Oxohexadecanoyl-[acp]. Tetradecanoyl-[acp] + Malonyl-[acyl-carrier protein] <=> 3-Oxohexadecanoyl-[acp] + CO2 + Acyl-carrier protein (R04968, EC 2.3.1.179, 2.3.1.41). Catalysed by 3-oxoacyl-[acyl-carrier-protein] synthase I: fabB; 3-oxoacyl-[acyl-carrier-protein] synthase II: fabF.
26. 3-Oxohexadecanoyl-[acp] <=> (3R)-3-Hydroxypalmitoyl-[acyl-carrier protein]. (3R)-3-Hydroxypalmitoyl-[acyl-carrier protein] + NADP+ <=> 3-Oxohexadecanoyl-[acp] + NADPH + H+ (R04543, EC 1.1.1.100). Catalysed by 3-oxoacyl-[acyl-carrier protein] reductase: fabG, butA, idnO.
27. (3R)-3-Hydroxypalmitoyl-[acyl-carrier protein] <=> trans-Hexadec-2-enoyl-[acp]. (3R)-3-Hydroxypalmitoyl-[acyl-carrier protein] <=> trans-Hexadec-2-enoyl-[acp] + H2O (R04544, EC 4.2.1.59). Catalysed by 3-hydroxyacyl-[acyl-carrier protein] dehydratase / trans-2-decenoyl-[acyl-carrier protein] isomerase: fabA; 3-hydroxyacyl-[acyl-carrier-protein] dehydratase: fabZ.
28. trans-Hexadec-2-enoyl-[acp] <=> Hexadecanoyl-[acp]. Hexadecanoyl-[acp] + NAD+ <=> trans-Hexadec-2-enoyl-[acp] + NADH + H+ (R04969, EC 1.3.1.9). Catalysed by enoyl-[acyl-carrier protein] reductase / trans-2-enoyl-CoA reductase (NAD+): fabV.

[Reaction sequence 2 (genes listed for only part of it)]
1. Palmitoyl-CoA <=> trans-Hexadec-2-enoyl-CoA. Palmitoyl-CoA + FAD <=> trans-Hexadec-2-enoyl-CoA + FADH2 (R01279, EC 1.3.8.7, 1.3.99.-). Catalysed by acyl-CoA dehydrogenase: HMF8227_01912; acyl-CoA dehydrogenase: fadE (HMF8227_01379), HMF8227_01713.
2. trans-Hexadec-2-enoyl-CoA <=> (S)-3-Hydroxyhexadecanoyl-CoA. (S)-3-Hydroxyhexadecanoyl-CoA <=> trans-Hexadec-2-enoyl-CoA + H2O (R04738, EC 4.2.1.17). Catalysed by 3-hydroxyacyl-CoA dehydrogenase / enoyl-CoA hydratase / 3-hydroxybutyryl-CoA epimerase: fadJ (HMF8227_01905); 3-hydroxyacyl-CoA dehydrogenase / enoyl-CoA hydratase / 3-hydroxybutyryl-CoA epimerase / enoyl-CoA isomerase: fadB (HMF8227_02840).
3. (S)-3-Hydroxyhexadecanoyl-CoA <=> 3-Oxopalmitoyl-CoA. (S)-3-Hydroxyhexadecanoyl-CoA + NAD+ <=> 3-Oxopalmitoyl-CoA + NADH + H+ (R04737, EC 1.1.1.35). Catalysed by 3-hydroxyacyl-CoA dehydrogenase / enoyl-CoA hydratase / 3-hydroxybutyryl-CoA epimerase: fadJ; 3-hydroxyacyl-CoA dehydrogenase / enoyl-CoA hydratase / 3-hydroxybutyryl-CoA epimerase / enoyl-CoA isomerase: fadB.
4. 3-Oxopalmitoyl-CoA <=> Tetradecanoyl-CoA + Acetyl-CoA. Tetradecanoyl-CoA + Acetyl-CoA <=> CoA + 3-Oxopalmitoyl-CoA (R03991, EC 2.3.1.16). Catalysed by acetyl-CoA acyltransferase: fadA (HMF8227_01906), HMF8227_02839.
5. Tetradecanoyl-CoA <=> trans-Tetradec-2-enoyl-CoA. Tetradecanoyl-CoA + FAD <=> trans-Tetradec-2-enoyl-CoA + FADH2 (R03990, EC 1.3.8.7, 1.3.99.-). Catalysed by acyl-CoA dehydrogenase: HMF8227_01912; acyl-CoA dehydrogenase: fadE, HMF8227_01713.
6. trans-Tetradec-2-enoyl-CoA <=> (S)-3-Hydroxytetradecanoyl-CoA. (S)-3-Hydroxytetradecanoyl-CoA <=> trans-Tetradec-2-enoyl-CoA + H2O (R04740, EC 4.2.1.17). Catalysed by 3-hydroxyacyl-CoA dehydrogenase / enoyl-CoA hydratase / 3-hydroxybutyryl-CoA epimerase: fadJ; 3-hydroxyacyl-CoA dehydrogenase / enoyl-CoA hydratase / 3-hydroxybutyryl-CoA epimerase / enoyl-CoA isomerase: fadB.
7. (S)-3-Hydroxytetradecanoyl-CoA <=> 3-Oxotetradecanoyl-CoA. (S)-3-Hydroxytetradecanoyl-CoA + NAD+ <=> 3-Oxotetradecanoyl-CoA + NADH (R04739, EC 1.1.1.35). Catalysed by 3-hydroxyacyl-CoA dehydrogenase / enoyl-CoA hydratase / 3-hydroxybutyryl-CoA epimerase: fadJ; 3-hydroxyacyl-CoA dehydrogenase / enoyl-CoA hydratase / 3-hydroxybutyryl-CoA epimerase / enoyl-CoA isomerase: fadB.
8. 3-Oxotetradecanoyl-CoA <=> Lauroyl-CoA + Acetyl-CoA. Lauroyl-CoA + Acetyl-CoA <=> CoA + 3-Oxotetradecanoyl-CoA (R03858, EC 2.3.1.16). Catalysed by acetyl-CoA acyltransferase: fadA, HMF8227_02839.
9. Lauroyl-CoA <=> 2-trans-Dodecenoyl-CoA. Lauroyl-CoA + FAD <=> 2-trans-Dodecenoyl-CoA + FADH2 (R03857, EC 1.3.8.7, 1.3.99.-). Catalysed by acyl-CoA dehydrogenase: HMF8227_01912; acyl-CoA dehydrogenase: fadE, HMF8227_01713.
10. 2-trans-Dodecenoyl-CoA <=> (S)-3-Hydroxydodecanoyl-CoA. (S)-3-Hydroxydodecanoyl-CoA <=> 2-trans-Dodecenoyl-CoA + H2O (R04170, EC 4.2.1.17). Catalysed by 3-hydroxyacyl-CoA dehydrogenase / enoyl-CoA hydratase / 3-hydroxybutyryl-CoA epimerase: fadJ; 3-hydroxyacyl-CoA dehydrogenase / enoyl-CoA hydratase / 3-hydroxybutyryl-CoA epimerase / enoyl-CoA isomerase: fadB.
11. (S)-3-Hydroxydodecanoyl-CoA <=> 3-Oxododecanoyl-CoA. (S)-3-Hydroxydodecanoyl-CoA + NAD+ <=> 3-Oxododecanoyl-CoA + NADH + H+ (R04741, EC 1.1.1.35). Catalysed by 3-hydroxyacyl-CoA dehydrogenase / enoyl-CoA hydratase / 3-hydroxybutyryl-CoA epimerase: fadJ; 3-hydroxyacyl-CoA dehydrogenase / enoyl-CoA hydratase / 3-hydroxybutyryl-CoA epimerase / enoyl-CoA isomerase: fadB.
12. 3-Oxododecanoyl-CoA <=> Decanoyl-CoA + Acetyl-CoA. Decanoyl-CoA + Acetyl-CoA <=> CoA + 3-Oxododecanoyl-CoA (R04742, EC 2.3.1.16). Catalysed by acetyl-CoA acyltransferase: fadA, HMF8227_02839.
13. Decanoyl-CoA <=> trans-Dec-2-enoyl-CoA. Decanoyl-CoA + FAD <=> trans-Dec-2-enoyl-CoA + FADH2 (R04754, EC 1.3.8.7, 1.3.99.-). Catalysed by acyl-CoA dehydrogenase: HMF8227_01912; acyl-CoA dehydrogenase: fadE, HMF8227_01713.
14. trans-Dec-2-enoyl-CoA <=> (S)-Hydroxydecanoyl-CoA. (S)-Hydroxydecanoyl-CoA <=> trans-Dec-2-enoyl-CoA + H2O (R04744, EC 4.2.1.17). Catalysed by 3-hydroxyacyl-CoA dehydrogenase / enoyl-CoA hydratase / 3-hydroxybutyryl-CoA epimerase: fadJ; 3-hydroxyacyl-CoA dehydrogenase / enoyl-CoA hydratase / 3-hydroxybutyryl-CoA epimerase / enoyl-CoA isomerase: fadB.
15. (S)-Hydroxydecanoyl-CoA <=> 3-Oxodecanoyl-CoA. Reaction R04743. No gene is listed for this step.
16. 3-Oxodecanoyl-CoA <=> Octanoyl-CoA + Acetyl-CoA. Octanoyl-CoA + Acetyl-CoA <=> CoA + 3-Oxodecanoyl-CoA (R03778, EC 2.3.1.16). Catalysed by acetyl-CoA acyltransferase: fadA, HMF8227_02839.
17. Octanoyl-CoA <=> trans-Oct-2-enoyl-CoA. Octanoyl-CoA + FAD <=> trans-Oct-2-enoyl-CoA + FADH2 (R03777, EC 1.3.8.7, 1.3.99.-). Catalysed by acyl-CoA dehydrogenase: HMF8227_01912; acyl-CoA dehydrogenase: fadE, HMF8227_01713.
18. trans-Oct-2-enoyl-CoA <=> (S)-3-Hydroxyoctanoyl-CoA. (S)-3-Hydroxyoctanoyl-CoA <=> trans-Oct-2-enoyl-CoA + H2O (R04746, EC 4.2.1.17). Catalysed by 3-hydroxyacyl-CoA dehydrogenase / enoyl-CoA hydratase / 3-hydroxybutyryl-CoA epimerase: fadJ; 3-hydroxyacyl-CoA dehydrogenase / enoyl-CoA hydratase / 3-hydroxybutyryl-CoA epimerase / enoyl-CoA isomerase: fadB.
19. (S)-3-Hydroxyoctanoyl-CoA <=> 3-Oxooctanoyl-CoA. (S)-3-Hydroxyoctanoyl-CoA + NAD+ <=> 3-Oxooctanoyl-CoA + NADH + H+ (R04745, EC 1.1.1.35). Catalysed by 3-hydroxyacyl-CoA dehydrogenase / enoyl-CoA hydratase / 3-hydroxybutyryl-CoA epimerase: fadJ; 3-hydroxyacyl-CoA dehydrogenase / enoyl-CoA hydratase / 3-hydroxybutyryl-CoA epimerase / enoyl-CoA isomerase: fadB.
20. 3-Oxooctanoyl-CoA <=> Hexanoyl-CoA + Acetyl-CoA. Hexanoyl-CoA + Acetyl-CoA <=> CoA + 3-Oxooctanoyl-CoA (R04747, EC 2.3.1.16). Catalysed by acetyl-CoA acyltransferase: fadA, HMF8227_02839.
21. Hexanoyl-CoA <=> trans-Hex-2-enoyl-CoA. Hexanoyl-CoA + FAD <=> trans-Hex-2-enoyl-CoA + FADH2 (R04751, EC 1.3.8.7, 1.3.99.-). Catalysed by acyl-CoA dehydrogenase: HMF8227_01912; acyl-CoA dehydrogenase: fadE, HMF8227_01713.
22. trans-Hex-2-enoyl-CoA <=> (S)-Hydroxyhexanoyl-CoA. (S)-Hydroxyhexanoyl-CoA <=> trans-Hex-2-enoyl-CoA + H2O (R04749, EC 4.2.1.17). Catalysed by 3-hydroxyacyl-CoA dehydrogenase / enoyl-CoA hydratase / 3-hydroxybutyryl-CoA epimerase: fadJ; 3-hydroxyacyl-CoA dehydrogenase / enoyl-CoA hydratase / 3-hydroxybutyryl-CoA epimerase / enoyl-CoA isomerase: fadB.
23. (S)-Hydroxyhexanoyl-CoA <=> 3-Oxohexanoyl-CoA. (S)-Hydroxyhexanoyl-CoA + NAD+ <=> 3-Oxohexanoyl-CoA + NADH + H+ (R04748, EC 1.1.1.35). Catalysed by 3-hydroxyacyl-CoA dehydrogenase / enoyl-CoA hydratase / 3-hydroxybutyryl-CoA epimerase: fadJ; 3-hydroxyacyl-CoA dehydrogenase / enoyl-CoA hydratase / 3-hydroxybutyryl-CoA epimerase / enoyl-CoA isomerase: fadB.
24. 3-Oxohexanoyl-CoA <=> Butanoyl-CoA + Acetyl-CoA. Acetyl-CoA + Butanoyl-CoA <=> CoA + 3-Oxohexanoyl-CoA (R01177, EC 2.3.1.16, 2.3.1.9). Catalysed by acetyl-CoA C-acetyltransferase: atoB (HMF8227_00690), HMF8227_01315; acetyl-CoA acyltransferase: fadA, HMF8227_02839.
25. Butanoyl-CoA <=> Crotonoyl-CoA. Butanoyl-CoA + FAD <=> FADH2 + Crotonoyl-CoA (R01175, EC 1.3.8.7, 1.3.99.-). Catalysed by acyl-CoA dehydrogenase: HMF8227_01912; acyl-CoA dehydrogenase: fadE, HMF8227_01713.
26. Crotonoyl-CoA <=> (S)-3-Hydroxybutanoyl-CoA. (S)-3-Hydroxybutanoyl-CoA <=> Crotonoyl-CoA + H2O (R03026, EC 4.2.1.17). Catalysed by 3-hydroxyacyl-CoA dehydrogenase / enoyl-CoA hydratase / 3-hydroxybutyryl-CoA epimerase: fadJ; 3-hydroxyacyl-CoA dehydrogenase / enoyl-CoA hydratase / 3-hydroxybutyryl-CoA epimerase / enoyl-CoA isomerase: fadB.
27. (S)-3-Hydroxybutanoyl-CoA <=> Acetoacetyl-CoA. (S)-3-Hydroxybutanoyl-CoA + NAD+ <=> Acetoacetyl-CoA + NADH + H+ (R01975, EC 1.1.1.35). Catalysed by 3-hydroxyacyl-CoA dehydrogenase / enoyl-CoA hydratase / 3-hydroxybutyryl-CoA epimerase: fadJ; 3-hydroxyacyl-CoA dehydrogenase / enoyl-CoA hydratase / 3-hydroxybutyryl-CoA epimerase / enoyl-CoA isomerase: fadB.
28. Acetoacetyl-CoA <=> Acetyl-CoA. 2 Acetyl-CoA <=> CoA + Acetoacetyl-CoA (R00238, EC 2.3.1.16, 2.3.1.9). Catalysed by acetyl-CoA C-acetyltransferase: atoB, HMF8227_01315; acetyl-CoA acyltransferase: fadA, HMF8227_02839.

[Reaction sequence 3 (genes listed for only part of it)]
1. GTP <=> Formamidopyrimidine nucleoside triphosphate. GTP + H2O <=> Formamidopyrimidine nucleoside triphosphate (R00428, EC 3.5.4.16). Catalysed by GTP cyclohydrolase IA: gch1 (HMF8227_02713).
2. Formamidopyrimidine nucleoside triphosphate <=> 2,5-Diaminopyrimidine nucleoside triphosphate. Formamidopyrimidine nucleoside triphosphate + H2O <=> 2,5-Diaminopyrimidine nucleoside triphosphate + Formate (R05046, EC 3.5.4.16). Catalysed by GTP cyclohydrolase IA: gch1.
3. 2,5-Diaminopyrimidine nucleoside triphosphate <=> 2,5-Diamino-6-(5'-triphosphoryl-3',4'-trihydroxy-2'-oxopentyl)-amino-4-oxopyrimidine (R05048, EC 3.5.4.16). Catalysed by GTP cyclohydrolase IA: gch1.
4. 2,5-Diamino-6-(5'-triphosphoryl-3',4'-trihydroxy-2'-oxopentyl)-amino-4-oxopyrimidine <=> 7,8-Dihydroneopterin 3'-triphosphate. 7,8-Dihydroneopterin 3'-triphosphate + H2O <=> 2,5-Diamino-6-(5'-triphosphoryl-3',4'-trihydroxy-2'-oxopentyl)-amino-4-oxopyrimidine (R04639, EC 3.5.4.16). Catalysed by GTP cyclohydrolase IA: gch1.
5. 7,8-Dihydroneopterin 3'-triphosphate <=> Dihydroneopterin phosphate. 7,8-Dihydroneopterin 3'-triphosphate + H2O <=> Dihydroneopterin phosphate + Diphosphate (R04638, EC 3.6.1.67). Catalysed by dihydroneopterin triphosphate diphosphatase: nudB (HMF8227_01858).
6. Dihydroneopterin phosphate <=> 7,8-Dihydroneopterin. Reaction R04621. No gene is listed for this step.
Alternative to steps 5-6: 7,8-Dihydroneopterin 3'-triphosphate <=> 7,8-Dihydroneopterin. 7,8-Dihydroneopterin 3'-triphosphate + 3 H2O <=> 7,8-Dihydroneopterin + 3 Orthophosphate (R04620, EC 3.1.3.1). Catalysed by alkaline phosphatase: phoA (HMF8227_01088).
7. 7,8-Dihydroneopterin <=> 6-(Hydroxymethyl)-7,8-dihydropterin. 7,8-Dihydroneopterin <=> Glycolaldehyde + 6-(Hydroxymethyl)-7,8-dihydropterin (R03504, EC 4.1.2.25). Catalysed by 7,8-dihydroneopterin aldolase/epimerase/oxygenase: folB (HMF8227_00601).
8. 6-(Hydroxymethyl)-7,8-dihydropterin <=> 6-Hydroxymethyl-7,8-dihydropterin diphosphate. ATP + 6-(Hydroxymethyl)-7,8-dihydropterin <=> AMP + 6-Hydroxymethyl-7,8-dihydropterin diphosphate (R03503, EC 2.7.6.3). Catalysed by 2-amino-4-hydroxy-6-hydroxymethyldihydropteridine diphosphokinase: folK (HMF8227_00361), HMF8227_00602.
9. From the product of step 7: 6-(Hydroxymethyl)-7,8-dihydropterin <=> Dihydropteroate. 6-(Hydroxymethyl)-7,8-dihydropterin + 4-Aminobenzoate <=> Dihydropteroate + H2O (R03066, EC 2.5.1.15). Catalysed by dihydropteroate synthase: folP (HMF8227_01031).
10. From the product of step 8: 6-Hydroxymethyl-7,8-dihydropterin diphosphate <=> Dihydropteroate. 6-Hydroxymethyl-7,8-dihydropterin diphosphate + 4-Aminobenzoate <=> Diphosphate + Dihydropteroate (R03067, EC 2.5.1.15). Catalysed by dihydropteroate synthase: folP.
11. Dihydropteroate <=> Dihydrofolate. ATP + Dihydropteroate + L-Glutamate <=> ADP + Orthophosphate + Dihydrofolate (R02237, EC 6.3.2.12, 6.3.2.17). Catalysed by dihydrofolate synthase / folylpolyglutamate synthase: folC (HMF8227_01950).
12. Dihydrofolate <=> Tetrahydrofolate. Tetrahydrofolate + NAD+ <=> Dihydrofolate + NADH + H+ (R00936, EC 1.5.1.3). Catalysed by dihydrofolate reductase: folA (HMF8227_00443); dihydromonapterin reductase / dihydrofolate reductase: folM (HMF8227_00510). Alternatively: Tetrahydrofolate + NADP+ <=> Dihydrofolate + NADPH + H+ (R00939, EC 1.5.1.3). Catalysed by dihydrofolate reductase: folA; dihydromonapterin reductase / dihydrofolate reductase: folM.

[Reaction sequence 4]
1. Acetyl-CoA + Oxaloacetate <=> Citrate. Citrate + CoA <=> Acetyl-CoA + H2O + Oxaloacetate (R00351, EC 2.3.3.1, 2.3.3.5). Catalysed by citrate synthase: gltA (HMF8227_01277); 2-methylcitrate synthase: prpC (HMF8227_00162).
2. Citrate <=> Isocitrate. Citrate <=> cis-Aconitate + H2O (R01325, EC 4.2.1.3). Catalysed by aconitate hydratase: HMF8227_00615; aconitate hydratase 2 / 2-methylisocitrate dehydratase: acnB (HMF8227_02441). Then: Isocitrate <=> cis-Aconitate + H2O (R01900, EC 4.2.1.3). Catalysed by aconitate hydratase: HMF8227_00615; aconitate hydratase 2 / 2-methylisocitrate dehydratase: acnB. Alternatively: Citrate <=> Isocitrate (R01324, EC 4.2.1.3). Catalysed by aconitate hydratase: HMF8227_00615; aconitate hydratase 2 / 2-methylisocitrate dehydratase: acnB.
3. Isocitrate <=> 2-Oxoglutarate. Isocitrate + NADP+ <=> Oxalosuccinate + NADPH + H+ (R01899, EC 1.1.1.42). Catalysed by isocitrate dehydrogenase: HMF8227_01617. Then: Oxalosuccinate <=> 2-Oxoglutarate + CO2 (R00268, EC 1.1.1.42). Catalysed by isocitrate dehydrogenase: HMF8227_01617. Alternatively: Isocitrate + NADP+ <=> 2-Oxoglutarate + CO2 + NADPH + H+ (R00267, EC 1.1.1.42). Catalysed by isocitrate dehydrogenase: HMF8227_01617. Alternatively: Isocitrate + NAD+ <=> 2-Oxoglutarate + CO2 + NADH + H+ (R00709, EC 1.1.1.41). Catalysed by isocitrate dehydrogenase (NAD+): idh3 (HMF8227_02174).
4. 2-Oxoglutarate + Enzyme N6-(lipoyl)lysine => [Dihydrolipoyllysine-residue succinyltransferase] S-succinyldihydrolipoyllysine. 2-Oxoglutarate + Thiamin diphosphate <=> 3-Carboxy-1-hydroxypropyl-ThPP + CO2 (R00621, EC 1.2.4.2). Catalysed by 2-oxoglutarate dehydrogenase E1 component: ogdH (HMF8227_01282). Then: 3-Carboxy-1-hydroxypropyl-ThPP + Enzyme N6-(lipoyl)lysine <=> [Dihydrolipoyllysine-residue succinyltransferase] S-succinyldihydrolipoyllysine + Thiamin diphosphate (R03316, EC 1.2.4.2). Catalysed by 2-oxoglutarate dehydrogenase E1 component: ogdH. Alternatively: 2-Oxoglutarate + Enzyme N6-(lipoyl)lysine <=> [Dihydrolipoyllysine-residue succinyltransferase] S-succinyldihydrolipoyllysine + CO2 (R01700, EC 1.2.4.2). Catalysed by 2-oxoglutarate dehydrogenase E1 component: ogdH.
5. [Dihydrolipoyllysine-residue succinyltransferase] S-succinyldihydrolipoyllysine => Succinyl-CoA + Enzyme N6-(dihydrolipoyl)lysine. Succinyl-CoA + Enzyme N6-(dihydrolipoyl)lysine <=> CoA + [Dihydrolipoyllysine-residue succinyltransferase] S-succinyldihydrolipoyllysine (R02570, EC 2.3.1.61). Catalysed by 2-oxoglutarate dehydrogenase E2 component (dihydrolipoamide succinyltransferase): dlsT (HMF8227_01283).
6. Enzyme N6-(dihydrolipoyl)lysine <=> Enzyme N6-(lipoyl)lysine. Enzyme N6-(dihydrolipoyl)lysine + NAD+ <=> Enzyme N6-(lipoyl)lysine + NADH + H+ (R07618, EC 1.8.1.4). Catalysed by dihydrolipoyl dehydrogenase: pdhD (HMF8227_02448).
7. Succinyl-CoA <=> Succinate. ATP + Succinate + CoA <=> ADP + Orthophosphate + Succinyl-CoA (R00405, EC 6.2.1.5). Catalysed by succinyl-CoA synthetase alpha subunit: sucD (HMF8227_01285); succinyl-CoA synthetase beta subunit: sucC (HMF8227_01284).
8. Succinate <=> Fumarate. Quinone + Succinate <=> Hydroquinone + Fumarate (R02164, EC 1.3.5.1). Catalysed by succinate dehydrogenase flavoprotein subunit: sdhA (HMF8227_01280); succinate dehydrogenase iron-sulfur subunit: sdhB (HMF8227_01281); succinate dehydrogenase cytochrome b subunit: HMF8227_01278; succinate dehydrogenase membrane anchor subunit: HMF8227_01279.
9. Fumarate <=> (S)-Malate. (S)-Malate <=> Fumarate + H2O (R01082, EC 4.2.1.2). Catalysed by fumarate hydratase, class I: fumA (HMF8227_01781); fumarate hydratase, class II: fumC (HMF8227_00614).
10. (S)-Malate <=> Oxaloacetate. (S)-Malate + NAD+ <=> Oxaloacetate + NADH + H+ (R00342, EC 1.1.1.37). Catalysed by malate dehydrogenase: HMF8227_02601.

[Reaction sequence 5]
1. beta-D-Glucose 6-phosphate <=> D-Glucono-1,5-lactone 6-phosphate. beta-D-Glucose 6-phosphate + NADP+ <=> D-Glucono-1,5-lactone 6-phosphate + NADPH + H+ (R02736, EC 1.1.1.363, 1.1.1.49). Catalysed by glucose-6-phosphate 1-dehydrogenase: g6pD (HMF8227_01668). Alternatively: beta-D-Glucose 6-phosphate + NAD+ <=> D-Glucono-1,5-lactone 6-phosphate + NADH + H+ (R10907, EC 1.1.1.363). Catalysed by glucose-6-phosphate 1-dehydrogenase: g6pD.
2. D-Glucono-1,5-lactone 6-phosphate <=> 6-Phospho-D-gluconate. D-Glucono-1,5-lactone 6-phosphate + H2O <=> 6-Phospho-D-gluconate (R02035, EC 3.1.1.31). Catalysed by 6-phosphogluconolactonase: pglS (HMF8227_01667).
3. 6-Phospho-D-gluconate <=> D-Ribulose 5-phosphate. 6-Phospho-D-gluconate + NADP+ <=> D-Ribulose 5-phosphate + CO2 + NADPH + H+ (R01528, EC 1.1.1.44). Catalysed by 6-phosphogluconate dehydrogenase: gntZ (HMF8227_01686). Alternatively: 6-Phospho-D-gluconate + NAD+ <=> D-Ribulose 5-phosphate + CO2 + NADH + H+ (R10221, EC 1.1.1.343). Catalysed by 6-phosphogluconate dehydrogenase: gntZ.
4. D-Ribulose 5-phosphate <=> D-Xylulose 5-phosphate (R01529, EC 5.1.3.1). Catalysed by ribulose-phosphate 3-epimerase: HMF8227_02742.
5. From the product of step 3: D-Ribulose 5-phosphate <=> D-Ribose 5-phosphate. D-Ribose 5-phosphate <=> D-Ribulose 5-phosphate (R01056, EC 5.3.1.6). Catalysed by ribose 5-phosphate isomerase A: rpiA (HMF8227_00629).
6. D-Ribose 5-phosphate + D-Xylulose 5-phosphate <=> Sedoheptulose 7-phosphate + D-Glyceraldehyde 3-phosphate. Sedoheptulose 7-phosphate + D-Glyceraldehyde 3-phosphate <=> D-Ribose 5-phosphate + D-Xylulose 5-phosphate (R01641, EC 2.2.1.1). Catalysed by transketolase: tktA (HMF8227_00621).
7. Sedoheptulose 7-phosphate + D-Glyceraldehyde 3-phosphate <=> D-Erythrose 4-phosphate + D-Fructose 6-phosphate (R08575, EC 2.2.1.2). Catalysed by transaldolase: talA (HMF8227_02430).
8. D-Erythrose 4-phosphate + D-Xylulose 5-phosphate <=> D-Fructose 6-phosphate + D-Glyceraldehyde 3-phosphate. D-Fructose 6-phosphate + D-Glyceraldehyde 3-phosphate <=> D-Erythrose 4-phosphate + D-Xylulose 5-phosphate (R01067, EC 2.2.1.1). Catalysed by transketolase: tktA.
9. D-Fructose 6-phosphate <=> alpha-D-Glucose 6-phosphate. alpha-D-Glucose 6-phosphate <=> D-Fructose 6-phosphate (R13199, EC 5.3.1.9). Catalysed by glucose-6-phosphate isomerase: HMF8227_02431.
10. alpha-D-Glucose 6-phosphate <=> beta-D-Glucose 6-phosphate (R02739, EC 5.1.3.15, 5.3.1.9). Catalysed by glucose-6-phosphate 1-epimerase: HMF8227_01691; glucose-6-phosphate isomerase: HMF8227_02431.

[Reaction sequence 6]
1. Pyruvate <=> (S)-2-Acetolactate. (S)-2-Acetolactate + CO2 <=> 2 Pyruvate (R00226, EC 2.2.1.6). Catalysed by acetolactate synthase I/II/III large subunit: ilvB (HMF8227_02788); acetolactate synthase I/III small subunit: ilvH (HMF8227_02789).
2. (S)-2-Acetolactate <=> 3-Hydroxy-3-methyl-2-oxobutanoic acid (R05071, EC 1.1.1.86). Catalysed by ketol-acid reductoisomerase: ilvC (HMF8227_02962).
3. 3-Hydroxy-3-methyl-2-oxobutanoic acid => (R)-2,3-Dihydroxy-3-methylbutanoate. (R)-2,3-Dihydroxy-3-methylbutanoate + NADP+ <=> 3-Hydroxy-3-methyl-2-oxobutanoic acid + NADPH + H+ (R04440, EC 1.1.1.86). Catalysed by ketol-acid reductoisomerase: ilvC.
Alternative to steps 2-3: (S)-2-Acetolactate => (R)-2,3-Dihydroxy-3-methylbutanoate. (R)-2,3-Dihydroxy-3-methylbutanoate + NADP+ <=> (S)-2-Acetolactate + NADPH + H+ (R04439, EC 1.1.1.86). Catalysed by ketol-acid reductoisomerase: ilvC.
4. (R)-2,3-Dihydroxy-3-methylbutanoate <=> 3-Methyl-2-oxobutanoic acid. (R)-2,3-Dihydroxy-3-methylbutanoate <=> 3-Methyl-2-oxobutanoic acid + H2O (R04441, EC 4.2.1.9). Catalysed by dihydroxy-acid dehydratase: ilvD (HMF8227_02957).
5. 3-Methyl-2-oxobutanoic acid <=> L-Valine. L-Valine + 2-Oxoglutarate <=> 3-Methyl-2-oxobutanoic acid + L-Glutamate (R01214, EC 2.6.1.42). Catalysed by branched-chain amino acid aminotransferase: ilvE (HMF8227_02857).
6. New starting compound: 2-Oxobutanoate <=> (S)-2-Aceto-2-hydroxybutanoate. Pyruvate + 2-Oxobutanoate <=> (S)-2-Aceto-2-hydroxybutanoate + CO2 (R08648, EC 2.2.1.6). Catalysed by acetolactate synthase I/II/III large subunit: ilvB; acetolactate synthase I/III small subunit: ilvH.

The pathway described above: Metabolic pathways - Saliniradius amylolyticus
KEGG pathway salh01100
Class: Pathway map
